Lipopolysaccharide Biosynthesis / Recycling in Achromobacter xylosoxidans
Subsystem of Achromobacter xylosoxidans JMCD_G1434 (cristalzucsd/Achromobacter_xylosoxidans), a genome-scale metabolic model of Achromobacter xylosoxidans. It holds 38 reactions and 31 genes.
The model file names no subsystems; reactions are grouped by the subsystem or pathway that their identifiers have in BiGG, VMH, KEGG or MetaCyc, so a group may be only a fragment of its pathway.

1. 3-deoxy -D-manno-octulosonic -acid 8-phosphate synthase (KDOPS), EC 2.5.1.55
   Phosphoenolpyruvate + H2O + D-Arabinose 5-phosphate -> Phosphate + 3-Deoxy-D-manno-octulosonate 8-phosphate  (cytoplasm)
   Genes: fig|222.468.peg.1994

2. 3-deoxy-manno-octulosonate-8-phosphatase (KDOPP), EC 3.1.3.45
   H2O + 3-Deoxy-D-manno-octulosonate 8-phosphate -> Phosphate + 3-Deoxy-D-manno-2-octulosonate  (cytoplasm)
   Genes: fig|222.468.peg.4533

3. 3-deoxy-manno-octulosonate cytidylyltransferase (KDOCT2), EC 2.7.7.38
   CTP + 3-Deoxy-D-manno-2-octulosonate -> Diphosphate + CMP-3-deoxy-D-manno-octulosonate  (cytoplasm)
   Genes: fig|222.468.peg.2096

4. 3-deoxy-D-manno-octulosonic acid transferase (MOAT), EC 2.4.99.12
   CMP-3-deoxy-D-manno-octulosonate + 2,3,2'3'-Tetrakis(beta-hydroxymyristoyl)-D-glucosaminyl-1,6-beta-D-glucosamine 1,4'-bisphosphate -> H+ + CMP + KDO-lipid IV(A)  (cytoplasm)

5. 3-deoxy-D-manno-octulosonic acid transferase (MOAT2), EC 2.4.99.13
   CMP-3-deoxy-D-manno-octulosonate + KDO-lipid IV(A) -> H+ + CMP + KDO(2)-lipid IV(A)  (cytoplasm)

6. Endotoxin Synthesis (lauroyl transferase) (EDTXS1), EC 2.3.1.241
   Dodecanoyl-ACP (n-C12:0ACP) + KDO(2)-lipid IV(A) -> KDO(2)-lipid IV(A) with laurate + Acyl carrier protein  (cytoplasm)
   Genes: fig|222.468.peg.4673 or fig|222.468.peg.4673

7. UDP-N-acetylglucosamine acyltransferase (UAGAAT), EC 2.3.1.129
   UDP-N-acetyl-D-glucosamine + (R)-3-Hydroxytetradecanoyl-[acyl-carrier protein] <-> UDP-3-O-(3-hydroxytetradecanoyl)-N-acetylglucosamine + Acyl carrier protein  (cytoplasm)
   Genes: fig|222.468.peg.397

8. UDP-3-O-acetylglucosamine deacetylase (UHGADA), EC 3.5.1.108
   UDP-3-O-(3-hydroxytetradecanoyl)-N-acetylglucosamine + H2O -> Acetate + UDP-3-O-(3-hydroxytetradecanoyl)-D-glucosamine  (cytoplasm)
   Genes: fig|222.468.peg.6059

9. UDP-3-O-(3-hydroxymyristoyl)glucosamine acyltransferase (U23GAAT), EC 2.3.1.191
   UDP-3-O-(3-hydroxytetradecanoyl)-D-glucosamine + (R)-3-Hydroxytetradecanoyl-[acyl-carrier protein] -> H+ + UDP-2,3-bis(3-hydroxytetradecanoyl)glucosamine + Acyl carrier protein  (cytoplasm)
   Genes: fig|222.468.peg.393

10. UDP-sugar hydrolase (USHD), EC 3.6.1.54
   UDP-2,3-bis(3-hydroxytetradecanoyl)glucosamine + H2O -> 2 H+ + UMP + 2,3-Bis(3-hydroxytetradecanoyl)-beta-D-glucosaminyl 1-phosphate  (cytoplasm)
   Genes: fig|222.468.peg.2708

11. Lipid A disaccaride synthase (LPADSS), EC 2.4.1.182
   2,3-Bis(3-hydroxytetradecanoyl)-beta-D-glucosaminyl 1-phosphate + UDP-2,3-bis(3-hydroxytetradecanoyl)glucosamine -> H+ + Lipid A Disaccharide + UDP  (cytoplasm)
   Genes: fig|222.468.peg.398

12. Tetraacyldisaccharide 4'kinase (TDSK), EC 2.7.1.130
   ATP + Lipid A Disaccharide -> H+ + ADP + 2,3,2'3'-Tetrakis(beta-hydroxymyristoyl)-D-glucosaminyl-1,6-beta-D-glucosamine 1,4'-bisphosphate  (cytoplasm)
   Genes: fig|222.468.peg.2094

13. Endotoxin Synthesis (myristoyl transferase) (EDTXS2), EC 2.3.1.243
   KDO(2)-lipid IV(A) with laurate + Myristoyl-ACP (n-C14:0ACP) -> KDO(2)-lipid (A) + Acyl carrier protein  (cytoplasm)
   Genes: fig|222.468.peg.4674

14. Lipid A transport via ABC system (periplasm) (LIPAabcpp)
   KDO(2)-lipid (A) [cytoplasm] + ATP [cytoplasm] + H2O [cytoplasm] -> H+ [cytoplasm] + ADP [cytoplasm] + Phosphate [cytoplasm] + KDO(2)-lipid (A) [periplasm]
   Genes: fig|222.468.peg.7359

15. Lipid A transport via ABC system (periplasm to extracellular) (LIPAabctex)
   KDO(2)-lipid (A) [periplasm] + ATP [cytoplasm] + H2O [cytoplasm] -> H+ [cytoplasm] + ADP [cytoplasm] + Phosphate [cytoplasm] + KDO(2)-lipid (A) [extracellular]
   Genes: (fig|222.468.peg.3084 or fig|222.468.peg.3084) and fig|222.468.peg.4536 and fig|222.468.peg.4535 and fig|222.468.peg.6795 and fig|222.468.peg.5772 and fig|222.468.peg.4534 and fig|222.468.peg.6145

16. Lipid A:hexadecanoate transferase (n-C16:0) (extracellular membrane) (LIPAHTex)
   H+ + KDO(2)-lipid (A) + Hexadecanoate (n-C16:0) -> Hepta-acylated KDO(2)-lipid (A) + H2O  (extracellular)
   Genes: fig|222.468.peg.6073

17. Endotoxin Synthesis (palmitoleoyl ACP) (EDTXS3)
   Cis-hexadec-9-enoyl-[acyl-carrier protein] (n-C16:1) + KDO(2)-lipid IV(A) -> KDO(2)-lipid IV(A) with palmitoleoyl + Acyl carrier protein  (cytoplasm)
   Genes: fig|222.468.peg.4674

18. Endotoxin Synthesis (myristoyl transferase) (EDTXS4)
   KDO(2)-lipid IV(A) with palmitoleoyl + Myristoyl-ACP (n-C14:0ACP) -> Cold adapted KDO(2)-lipid (A) + Acyl carrier protein  (cytoplasm)
   Genes: fig|222.468.peg.4674

19. Lipid (cold) A transport via ABC system (periplasm) (LIPACabcpp)
   ATP [cytoplasm] + H2O [cytoplasm] + Cold adapted KDO(2)-lipid (A) [cytoplasm] -> H+ [cytoplasm] + Cold adapted KDO(2)-lipid (A) [periplasm] + ADP [cytoplasm] + Phosphate [cytoplasm]
   Genes: fig|222.468.peg.7359

20. Cold lipid A transport via ABC system (periplasm to extracellular) (CLIPAabctex)
   Cold adapted KDO(2)-lipid (A) [periplasm] + ATP [cytoplasm] + H2O [cytoplasm] -> H+ [cytoplasm] + ADP [cytoplasm] + Cold adapted KDO(2)-lipid (A) [extracellular] + Phosphate [cytoplasm]
   Genes: fig|222.468.peg.4536

21. D-glycero-D-manno-heptose 7-phosphate kinase (GMHEPK)
   ATP + D-Glycero-D-manno-heptose 7-phosphate -> H+ + ADP + D-Glycero-D-manno-heptose 1,7-bisphosphate  (cytoplasm)
   Genes: fig|222.468.peg.6990

22. D-glycero-D-manno-heptose 1,7-bisphosphate phosphatase (GMHEPPA)
   H2O + D-Glycero-D-manno-heptose 1,7-bisphosphate -> Phosphate + D-Glycero-D-manno-heptose 1-phosphate  (cytoplasm)
   Genes: fig|222.468.peg.6159

23. D-glycero-D-manno-hepose 1-phosphate adenyltransferase (GMHEPAT), EC 2.7.7.70
   H+ + ATP + D-Glycero-D-manno-heptose 1-phosphate -> Diphosphate + ADP-D-glycero-D-manno-heptose  (cytoplasm)
   Genes: fig|222.468.peg.5614 or fig|222.468.peg.6990

24. ADP-D-glycero-D-manno-heptose epimerase (AGMHE), EC 5.1.3.20
   ADP-D-glycero-D-manno-heptose -> ADP-L-glycero-D-manno-heptose  (cytoplasm)
   Genes: fig|222.468.peg.6991

25. Heptosyltransferase IV (LPS core synthesis) (HEPT4), EC 2.4.1.56
   ADP-L-glycero-D-manno-heptose + Glucosyl-glucosyl-galactosyl-glucosyl-inner core oligosaccharide lipid A -> H+ + ADP + Core oligosaccharide lipid A  (cytoplasm)
   Genes: fig|222.468.peg.7478

26. Core oligosaccharide lipid A transport via ABC system (periplasm) (COLIPAabcpp)
   ATP [cytoplasm] + H2O [cytoplasm] + Core oligosaccharide lipid A [cytoplasm] -> H+ [cytoplasm] + ADP [cytoplasm] + Phosphate [cytoplasm] + Core oligosaccharide lipid A [periplasm]
   Genes: fig|222.468.peg.7359

27. Core oligosaccharide lipid A transport via ABC system (periplasm to extracellular) (COLIPAabctex)
   ATP [cytoplasm] + Core oligosaccharide lipid A [periplasm] + H2O [cytoplasm] -> H+ [cytoplasm] + ADP [cytoplasm] + Phosphate [cytoplasm] + Core oligosaccharide lipid A [extracellular]
   Genes: (fig|222.468.peg.3084 or fig|222.468.peg.3084) and fig|222.468.peg.4536 and fig|222.468.peg.4535 and fig|222.468.peg.6795 and fig|222.468.peg.5772 and fig|222.468.peg.4534 and fig|222.468.peg.6145

28. Core oligosaccharide lipid A:hexadecanoate transferase (n-C16:0) (extracellular membrane) (LIPAHT2ex)
   H+ + Core oligosaccharide lipid A + Hexadecanoate (n-C16:0) -> Hepta-acylated core oligosaccharide lipid A (E. coli) + H2O  (extracellular)
   Genes: fig|222.468.peg.6073

29. Glucosyltransferase I (LPS core synthesis) (GLCTR1)
   Inner core oligosaccharide lipid A (E coli) + UDPglucose -> H+ + Glucosyl-inner core oligosaccharide lipid A + UDP  (cytoplasm)
   Genes: fig|222.468.peg.7347

30. Glucosyltransferase III (LPS core synthesis) (GLCTR3)
   Glucosyl-galactosyl-glucosyl-inner core oligosaccharide lipid A + UDPglucose -> H+ + Glucosyl-glucosyl-galactosyl-glucosyl-inner core oligosaccharide lipid A + UDP  (cytoplasm)
   Genes: fig|222.468.peg.7350

31. Enterobacterial common antigen transferase (flippase, cytoplasm to periplasm) (ECAtpp)
   Undecaprenyl-diphospho N-acetylglucosamine-N-acetylmannosaminuronate-N-acetamido-4,6-dideoxy-D-galactose [cytoplasm] -> Undecaprenyl-diphospho N-acetylglucosamine-N-acetylmannosaminuronate-N-acetamido-4,6-dideoxy-D-galactose [periplasm]
   Genes: fig|222.468.peg.4658

32. Undecaprenyl phosphate-L-Ara4FN transferase (UPLA4FNT)
   Uridine 5''-diphospho-{beta}-4-deoxy-4-formamido-L-arabinose + Undecaprenyl phosphate -> Undecaprenyl phosphate-4-amino-4-formyl-L-arabinose + UDP  (cytoplasm)
   Genes: fig|222.468.peg.5964

33. KDO(2)-lipid IV A transport via ABC system (periplasm to extracellular) (K2L4Aabctex)
   ATP [cytoplasm] + KDO(2)-lipid IV(A) [periplasm] + H2O [cytoplasm] -> H+ [cytoplasm] + ADP [cytoplasm] + Phosphate [cytoplasm] + KDO(2)-lipid IV(A) [extracellular]
   Genes: fig|222.468.peg.4536

34. Arabinose modified core oligosaccharide lipid A transport via ABC system (periplasm to extracellular) (ACOLIPAabctex)
   ATP [cytoplasm] + 4-Amino-4-deoxy-L-arabinose modified core oligosaccharide lipid A [periplasm] + H2O [cytoplasm] -> H+ [cytoplasm] + ADP [cytoplasm] + Phosphate [cytoplasm] + 4-Amino-4-deoxy-L-arabinose modified core oligosaccharide lipid A [extracellular]
   Genes: fig|222.468.peg.4536

35. Enterobacterial common antigen (x4) core oligosaccharide lipid A transport via ABC system (periplasm to extracellular) (ECA4COLIPAabctex)
   ATP [cytoplasm] + (enterobacterial common antigen)x4 core oligosaccharide lipid A [periplasm] + H2O [cytoplasm] -> H+ [cytoplasm] + ADP [cytoplasm] + Phosphate [cytoplasm] + (enterobacterial common antigen)x4 core oligosaccharide lipid A [extracellular]
   Genes: fig|222.468.peg.7097

36. Core oligosaccharide lipid A diphosphate transport via ABC system (periplasm to extracellular) (COLIPAPabctex)
   Core oligosaccharide lipid A diphosphate [periplasm] + ATP [cytoplasm] + H2O [cytoplasm] -> H+ [cytoplasm] + ADP [cytoplasm] + Phosphate [cytoplasm] + Core oligosaccharide lipid A diphosphate [extracellular]
   Genes: fig|222.468.peg.4536

37. Phosphoethanolamine lipid A transport via ABC system (periplasm to extracellular) (ENLIPAabctex)
   ATP [cytoplasm] + Phosphoethanolamine KDO(2)-lipid (A) [periplasm] + H2O [cytoplasm] -> H+ [cytoplasm] + ADP [cytoplasm] + Phosphate [cytoplasm] + Phosphoethanolamine KDO(2)-lipid (A) [extracellular]
   Genes: fig|222.468.peg.4961

38. O16 antigen (x4) core oligosaccharide lipid A transport via ABC system (periplasm to extracellular) (O16A4COLIPAabctex)
   ATP [cytoplasm] + H2O [cytoplasm] + (O16 antigen)x4 core oligosaccharide lipid A [periplasm] -> H+ [cytoplasm] + (O16 antigen)x4 core oligosaccharide lipid A [extracellular] + ADP [cytoplasm] + Phosphate [cytoplasm]
   Genes: (fig|222.468.peg.3084 or fig|222.468.peg.3084) and fig|222.468.peg.4536 and fig|222.468.peg.4535 and fig|222.468.peg.6795 and fig|222.468.peg.5772 and fig|222.468.peg.4534 and fig|222.468.peg.6145

Genes: fig|222.468.peg.2708, fig|222.468.peg.398, fig|222.468.peg.2096, fig|222.468.peg.4673, fig|222.468.peg.4674, fig|222.468.peg.6159, fig|222.468.peg.6991, fig|222.468.peg.5614, fig|222.468.peg.6990, fig|222.468.peg.1994, fig|222.468.peg.4533, fig|222.468.peg.393, fig|222.468.peg.6059, fig|222.468.peg.397, fig|222.468.peg.6073, fig|222.468.peg.7347, fig|222.468.peg.7359, fig|222.468.peg.7350, fig|222.468.peg.7478, fig|222.468.peg.4658, fig|222.468.peg.5964, fig|222.468.peg.4536, fig|222.468.peg.7097, fig|222.468.peg.4961, fig|222.468.peg.2094, fig|222.468.peg.3084, fig|222.468.peg.4535, fig|222.468.peg.6795, fig|222.468.peg.5772, fig|222.468.peg.4534, fig|222.468.peg.6145